Cationic antimicrobial peptide (CAMP) resistance - Hydrogenophaga sp. RAC07
KEGG pathway hyr01503
Organism: Hydrogenophaga sp. RAC07 (Prokaryotes > Bacteria > Betaproteobacteria > Hydrogenophaga)
Derived from the reference map by orthology, which does not show that the pathway is active here.
Only part of this genome's gene assignments is listed here.
Class: Human Diseases > Drug resistance: antimicrobial

Cationic antimicrobial peptides (CAMPs) play an important role in host defense against microbial infection and are key components of the innate immune response. These are found among all classes of life ranging from prokaryotes to humans. In addition to the natural peptides, thousands of synthetic variants have been produced. CAMPs weaken the integrity of the bacterial inner and outer membranes and subsequently kill bacterial cells. On the other hand, bacteria have developed a number of mechanisms against CAMPs. These resistance mechanisms include decreased affinity to CAMPs by substitution of anionic cell surface constituents with cationic molecules; biosynthesis and crosslinking of cell envelope components; external trapping mechanisms that bind or neutralize the CAMPs by direct secretion of proteins, or the release of CAMPs binding molecules from the host cell surface; membrane efflux pumps; and production of peptidases.

## Interactions and regulation (reference wiring, genes placed by orthology)
Key: -> activation, -| inhibition, => induced expression, =| repressed expression, --- binding, -+- dissociation, ..> indirect effect, -/- lost interaction, ... state change.
C18G peptide -> BSY239_3337 [phoQ]
BSY239_2189 [acrA]/BSY239_2410 [acrA] --- BSY239_2411 [acrB]
the complex of BSY239_2189 [acrA]/BSY239_2410 [acrA] + BSY239_2411 [acrB] --- BSY239_2560 [tolC]
lpxA -> KDO2-lipid A

## Genes
lpxA (BSY239_1942): acyl-[acyl-carrier-protein]-UDP-N-acetylglucosamine O-acyltransferase [K00677; EC 2.3.1.129]
BSY239_1028: N-acetylmuramoyl-L-alanine amidase family protein [K01448; EC 3.5.1.28]
BSY239_2189: efflux transporter, RND family, MFP subunit [K03585]
BSY239_2410: efflux transporter, RND family, MFP subunit [K03585]
BSY239_3742: DSBA-like thioredoxin domain protein [K03673; EC 1.8.4.15]
BSY239_3908: hypothetical protein [K03760; EC 2.7.8.43]
BSY239_1232: cyclophilin type peptidyl-prolyl cis-trans isomerase/CLD family protein [K03767; EC 5.2.1.8]
BSY239_2154: PDZ domain protein [K04771; EC 3.4.21.107]
BSY239_2518: peptidase Do family protein [K04771; EC 3.4.21.107]
BSY239_2584: peptidase Do family protein [K04771; EC 3.4.21.107]
BSY239_3337: HAMP domain protein [K07637; EC 2.7.13.3]
BSY239_2560: type I secretion outer membrane, TolC family protein [K12340]
BSY239_2411: acrB/AcrD/AcrF family protein [K18138]
